Polyprenyl Metabolism in an organism or community that the file does not name
Subsystem of SRR9222313.asm1 (Gibbons-Lab/2021_microbiome_course_data), a genome-scale metabolic model of an organism or community that the file does not name. It holds 3 reactions and 1 gene.
The model file names no subsystems; reactions are grouped by the subsystem or pathway that their identifiers have in BiGG, VMH, KEGG or MetaCyc, so a group may be only a fragment of its pathway.

reaction | equation | compartment | EC | gene rule | PMID
DPPS: Decaprenyl synthase | Farnesyl diphosphate + 7 Isopentenyl diphosphate -> All trans Decaprenyl diphosphate + 7 Diphosphate | cytosol | 2.5.1.91 | k141_40_58 | -
UDPDPS: Undecaprenyl-diphosphate synthase | All trans Decaprenyl diphosphate + Isopentenyl diphosphate + H+ -> Diphosphate + Undecaprenyl diphosphate | cytosol | - | k141_40_58 | -
IPDPUDCT | Geranylgeranyl diphosphate + 7 Isopentenyl diphosphate + H+ -> 7 Diphosphate + Undecaprenyl diphosphate | cytosol | - | k141_40_58 | -